# Thiamine metabolism - Bacillus sp. SB49
KEGG pathway basb00730
Organism: Bacillus sp. SB49 (Prokaryotes > Bacteria > Bacilli > Bacillus)
Projected from a reference pathway through KEGG orthologs, so not all of it need apply to this organism.
Class: Metabolism > Metabolism of cofactors and vitamins

## Thiamine salvage pathway, HMP/HET => TMP (module M00899, complete in this genome)
1) 5-(2-Hydroxyethyl)-4-methylthiazole => 4-Methyl-5-(2-phosphooxyethyl)thiazole. ATP + 5-(2-Hydroxyethyl)-4-methylthiazole <=> ADP + 4-Methyl-5-(2-phosphooxyethyl)thiazole (R04448, EC 2.7.1.50). Catalysed by hydroxyethylthiazole kinase: thiM (M662_18355).
2) New starting compound: 4-Amino-5-hydroxymethyl-2-methylpyrimidine => 4-Amino-2-methyl-5-(phosphooxymethyl)pyrimidine. ATP + 4-Amino-5-hydroxymethyl-2-methylpyrimidine <=> ADP + 4-Amino-2-methyl-5-(phosphooxymethyl)pyrimidine (R03471, EC 2.7.1.49). Catalysed by hydroxymethylpyrimidine/phosphomethylpyrimidine kinase: thiD (M662_18360).
3) 4-Amino-2-methyl-5-(phosphooxymethyl)pyrimidine => 4-Amino-5-hydroxymethyl-2-methylpyrimidine diphosphate. ATP + 4-Amino-2-methyl-5-(phosphooxymethyl)pyrimidine <=> ADP + 4-Amino-5-hydroxymethyl-2-methylpyrimidine diphosphate (R04509, EC 2.7.4.7). Catalysed by hydroxymethylpyrimidine/phosphomethylpyrimidine kinase: thiD.
4) 4-Amino-5-hydroxymethyl-2-methylpyrimidine diphosphate + 4-Methyl-5-(2-phosphooxyethyl)thiazole => Thiamin monophosphate. 4-Amino-5-hydroxymethyl-2-methylpyrimidine diphosphate + 4-Methyl-5-(2-phosphooxyethyl)thiazole <=> Diphosphate + Thiamin monophosphate (R03223, EC 2.5.1.3). Catalysed by thiamine-phosphate pyrophosphorylase: M662_18350.

## Thiamine biosynthesis, prokaryotes, AIR (+ DXP/glycine) => TMP/TPP (module M00895, partly present)
1) Sulfur-carrier protein => Adenylyl-[sulfur-carrier protein]. Sulfur-carrier protein + ATP <=> Adenylyl-[sulfur-carrier protein] + Diphosphate (R07459, EC 2.7.7.73). Catalysed by sulfur carrier protein ThiS adenylyltransferase: M662_01620, M662_11235.
2) Adenylyl-[sulfur-carrier protein] => Thiocarboxy-[sulfur-carrier protein]. [Enzyme]-S-sulfanylcysteine + Adenylyl-[sulfur-carrier protein] + Reduced acceptor <=> AMP + Thiocarboxy-[sulfur-carrier protein] + [Enzyme]-cysteine + Acceptor (R07461, EC 2.8.1.4). Catalysed by tRNA uracil 4-sulfurtransferase: thiI (M662_13325).
3) New starting compound: Glycine => Iminoglycine. Glycine + Oxygen <=> Iminoglycine + Hydrogen peroxide (R07463, EC 1.4.3.19). Catalysed by glycine oxidase: thiO (M662_11250).
4) 1-Deoxy-D-xylulose 5-phosphate + Iminoglycine + Thiocarboxy-[sulfur-carrier protein] => 2-[(2R,5Z)-2-Carboxy-4-methylthiazol-5(2H)-ylidene]ethyl phosphate. 1-Deoxy-D-xylulose 5-phosphate + Iminoglycine + Thiocarboxy-[sulfur-carrier protein] <=> 2-[(2R,5Z)-2-Carboxy-4-methylthiazol-5(2H)-ylidene]ethyl phosphate + Sulfur-carrier protein + 2 H2O (R10247, EC 2.8.1.10). Catalysed by thiazole synthase: M662_11240.
5) 2-[(2R,5Z)-2-Carboxy-4-methylthiazol-5(2H)-ylidene]ethyl phosphate <=> 2-(2-Carboxy-4-methylthiazol-5-yl)ethyl phosphate (R09977, EC 5.3.99.10). Catalysed by thiazole tautomerase (transcriptional regulator TenI): M662_11255.
6) New starting compound: Aminoimidazole ribotide => 4-Amino-2-methyl-5-(phosphooxymethyl)pyrimidine. Reaction R03472. No gene is listed for this step.
7) 4-Amino-2-methyl-5-(phosphooxymethyl)pyrimidine => 4-Amino-5-hydroxymethyl-2-methylpyrimidine diphosphate. Reaction R04509 (thiD), as in step 3 of module M00899.
8) 4-Amino-5-hydroxymethyl-2-methylpyrimidine diphosphate + 2-(2-Carboxy-4-methylthiazol-5-yl)ethyl phosphate => Thiamin monophosphate. 4-Amino-5-hydroxymethyl-2-methylpyrimidine diphosphate + 2-(2-Carboxy-4-methylthiazol-5-yl)ethyl phosphate <=> Thiamin monophosphate + Diphosphate + CO2 (R10712, EC 2.5.1.3). Catalysed by thiamine-phosphate pyrophosphorylase: M662_18350.
9) Thiamin monophosphate => Thiamin diphosphate. ATP + Thiamin monophosphate <=> ADP + Thiamin diphosphate (R00617, EC 2.7.4.16). Catalysed by thiamine-monophosphate kinase: thiL (M662_02320).

## Further reactions
Thiamin monophosphate => Thiamine. Thiamin monophosphate + H2O <=> Thiamine + Orthophosphate (R02135, EC 3.1.3.1, 3.1.3.100). Catalysed by alkaline phosphatase: M662_03555; ribosome biogenesis GTPase / thiamine phosphate phosphatase: rsgA (M662_07945), rsgA (M662_08895).
Thiamine => Thiamin diphosphate. ATP + Thiamine <=> AMP + Thiamin diphosphate (R00619, EC 2.7.6.2). Catalysed by thiamine pyrophosphokinase: M662_08905.
Thiamin diphosphate => Thiamin monophosphate. Thiamin diphosphate + H2O <=> Thiamin monophosphate + Orthophosphate (R00615, EC 3.6.1.-). Catalysed by ribosome biogenesis GTPase / thiamine phosphate phosphatase: rsgA.
Thiamin diphosphate => Thiamin triphosphate. Thiamin diphosphate + ADP <=> Thiamin triphosphate + AMP (R11319, EC 2.7.4.3). Catalysed by adenylate kinase: M662_01025.
Thiamine => 4-Amino-5-hydroxymethyl-2-methylpyrimidine + 5-(2-Hydroxyethyl)-4-methylthiazole. Thiamine + H2O <=> 4-Amino-5-hydroxymethyl-2-methylpyrimidine + 5-(2-Hydroxyethyl)-4-methylthiazole + H+ (R02133, EC 3.5.99.2). Catalysed by thiaminase (transcriptional activator TenA): tenA (M662_18365).
4-Amino-5-aminomethyl-2-methylpyrimidine => 4-Amino-5-hydroxymethyl-2-methylpyrimidine. 4-Amino-5-aminomethyl-2-methylpyrimidine + H2O <=> 4-Amino-5-hydroxymethyl-2-methylpyrimidine + Ammonia (R09993, EC 3.5.99.2). Catalysed by thiaminase (transcriptional activator TenA): tenA.
D-Glyceraldehyde 3-phosphate + Pyruvate => 1-Deoxy-D-xylulose 5-phosphate. Pyruvate + D-Glyceraldehyde 3-phosphate <=> 1-Deoxy-D-xylulose 5-phosphate + CO2 (R05636, EC 2.2.1.7). Catalysed by 1-deoxy-D-xylulose-5-phosphate synthase: M662_11630.
[Enzyme]-cysteine + L-Cysteine => [Enzyme]-S-sulfanylcysteine. [Enzyme]-cysteine + L-Cysteine <=> [Enzyme]-S-sulfanylcysteine + L-Alanine (R07460, EC 2.8.1.7). Catalysed by cysteine desulfurase: M662_01545, M662_12400, M662_13330, M662_19085.

## Modules complete in this genome
Thiamine salvage pathway, HMP/HET => TMP (M00899)
